Oscillatoria-nigro-viridis (paromita98/RECONSTRUCTION-OF-GENOME-SCALE-METABOLIC-MODEL): flavin biosynthesis II (archaea)
Organism: an organism or community that the file does not name
7 reactions and 3 genes.

1. ATP:FMN adenylyltransferase (rxn00122_c0), EC 2.7.7.2
   ATP + FMN <-> PPi + FAD  (cytosol)
   Genes: NC_019729_1_3376990_3377853

2. 2,5-Diamino-6-hydroxy-4-(5-phosphoribosylamino)-pyrimidine 2-aminohydrolase (rxn02475_c0), EC 3.5.4.26
   H2O + H+ + 2,5-Diamino-6-(5'-phosphoribosylamino)-4-pyrimidineone -> NH3 + 5-Amino-6--5-phosphoribosylaminouracil  (cytosol)
   Genes: NC_019729_1_2073899_2072826

3. D-ribulose 5-phosphate formate-lyase (L-3,4-dihydroxybutan-2-one 4-phosphate-forming) (rxn05040_c0), EC 4.1.99.12
   D-Ribulose5-phosphate -> H+ + Formate + 3-4-dihydroxy-2-butanone4-phosphate  (cytosol)
   Genes: NC_019729_1_6769819_6771420

4. 5-amino-6-(D-ribitylamino)uracil butanedionetransferase (rxn03080_c0), EC 2.5.1.78
   4--1-D-Ribitylamino-5-aminouracil + 3-4-dihydroxy-2-butanone4-phosphate <-> 2 H2O + Phosphate + H+ + 6-7-Dimethyl-8--1-D-ribityllumazine  (cytosol)

5. 6,7-Dimethyl-8-(1-D-ribityl)lumazine:6,7-dimethyl-8-(1-D-ribityl)lumazine 2,3-butanediyltransferase (rxn00048_c0), EC 2.5.1.9
   H+ + 2 6-7-Dimethyl-8--1-D-ribityllumazine -> Riboflavin + 4--1-D-Ribitylamino-5-aminouracil  (cytosol)

6. 2,5-diamino-6-ribitylamino-4(3H)-pyrimidinone 5'-phosphate deaminase (rxn10506_c0), EC 3.5.4.26
   H2O + H+ + 2,5-diamino-6-ribitylamino-4(3H)-pyrimidinone 5'-phosphate -> NH3 + 5-Amino-6--5-phosphoribitylaminouracil  (cytosol)
   Genes: NC_019729_1_2073899_2072826

7. pyrimidine phosphatase (rxn05039_c0), EC 3.1.3.104
   H2O + 5-Amino-6--5-phosphoribitylaminouracil -> Phosphate + 4--1-D-Ribitylamino-5-aminouracil  (cytosol)

Genes: NC_019729_1_3376990_3377853, NC_019729_1_2073899_2072826, NC_019729_1_6769819_6771420